Pyrimidine catabolism in Lactobacillus helveticus R0052
Subsystem of AGORA2 Lactobacillus helveticus R0052, a genome-scale metabolic model of Lactobacillus helveticus R0052, version 2.01. It holds 11 reactions and 8 genes.
Reactions are grouped by the subsystem they have in other AGORA2 strains.

1. dCMP deaminase irreversible (DCMPDAi)
   dCMP + H2O + H+ -> dUMP + Ammonium  (cytoplasm)
   Genes: R0052_RS01070

2. 5-Nucleotidase (dUMP) (NTD1), EC 3.1.3.5, 3.1.3.89
   dUMP + H2O -> Deoxyuridine + phosphate  (cytoplasm)
   Genes: R0052_RS10975 or R0052_RS03530 or R0052_RS05405

3. dCTP aminohydrolase (dUMP-forming) (DCTPAH)
   dCTP + 2 H2O -> dUMP + Ammonium + Diphosphate  (cytoplasm)
   Genes: WP_014918845.1

4. DUTP Diphosphatase (DUTPDP), EC 3.6.1.-, 3.6.1.23, 3.6.1.9
   dUTP + H2O -> dUMP + H+ + Diphosphate  (cytoplasm)
   Genes: R0052_RS01705

5. 5-Nucleotidase (UMP) (NTD2), EC 3.1.3.5
   H2O + UMP -> phosphate + Uridine  (cytoplasm)
   Genes: R0052_RS10975 or R0052_RS05405 or R0052_RS03530

6. Pyrimidine-Nucleoside Phosphorylase (Uracil) (PYNP2r), EC 2.4.2.2, 2.4.2.3
   phosphate + Uridine <-> alpha-D-Ribose 1-phosphate + uracil  (cytoplasm)
   Genes: R0052_RS05690

7. 5-Nucleotidase (dCMP) (NTD3), EC 3.1.3.5, 3.1.3.89
   dCMP + H2O -> Deoxycytidine + phosphate  (cytoplasm)
   Genes: R0052_RS03530 or R0052_RS05405 or R0052_RS10975

8. Deoxycytidine Deaminase (DCYTD), EC 3.5.4.5
   Deoxycytidine + H2O + H+ -> Deoxyuridine + Ammonium  (cytoplasm)
   Genes: WP_014918845.1 or R0052_RS04045

9. 5-Nucleotidase (CMP) (NTD4), EC 3.1.3.5, 3.1.3.91
   CMP + H2O -> Cytidine + phosphate  (cytoplasm)
   Genes: R0052_RS05405 or R0052_RS03530 or R0052_RS10975

10. Cytidine Deaminase (CYTD), EC 3.5.4.5
   Cytidine + H2O + H+ -> Ammonium + Uridine  (cytoplasm)
   Genes: WP_014918845.1 or R0052_RS04045

11. 5-Nucleotidase (dTMP) (NTD5), EC 3.1.3.35, 3.1.3.5, 3.1.3.89
   dTMP + H2O -> phosphate + Thymidine  (cytoplasm)
   Genes: R0052_RS03530 or R0052_RS05405 or R0052_RS10975